A KEGG organism pathway
Organism: Bacillus velezensis CAU B946 (Prokaryotes > Bacteria > Bacilli > Bacillus)
Derived from the reference map by orthology, which does not show that the pathway is active here.

## Reaction sequence 1
1. Acetyl-CoA <=> Acetyl phosphate. Acetyl-CoA + Orthophosphate <=> CoA + Acetyl phosphate (R00230, EC 2.3.1.8). Catalysed by phosphate acetyltransferase: eutD (BACAU_3514).
2. Acetyl phosphate <=> Acetate. ATP + Acetate <=> ADP + Acetyl phosphate (R00315, EC 2.7.2.1). Catalysed by acetate kinase: ackA (BACAU_2658).

## Further reactions
  L-Glutamate => 2-Oxoglutarate. L-Glutamate + NAD+ + H2O <=> 2-Oxoglutarate + Ammonia + NADH + H+ (R00243, EC 1.4.1.2). Catalysed by glutamate dehydrogenase: gluD (BACAU_2120), gudB (BACAU_3528).
  Taurine => 5-L-Glutamyl-taurine. (5-L-Glutamyl)-peptide + Taurine <=> Peptide + 5-L-Glutamyl-taurine (R01687, EC 2.3.2.2). Catalysed by gamma-glutamyltranspeptidase / glutathione hydrolase: ggt (BACAU_1859), ywrD (BACAU_3356).
  Taurine + Pyruvate <=> Sulfoacetaldehyde + L-Alanine (R05652, EC 2.6.1.77). Catalysed by taurine-pyruvate aminotransferase: yhxA (BACAU_0912).
  L-Alanine <=> Pyruvate. L-Alanine + NAD+ + H2O <=> Pyruvate + Ammonia + NADH + H+ (R00396, EC 1.4.1.1). Catalysed by alanine dehydrogenase: ald (BACAU_2926).

The pathway described above: Taurine and hypotaurine metabolism - Bacillus velezensis CAU B946
KEGG pathway baq00430
Class: Metabolism > Metabolism of other amino acids

## Modules complete in this genome
  Phosphate acetyltransferase-acetate kinase pathway, acetyl-CoA => acetate (M00579)
